Carbon fixation pathways in prokaryotes in Sphingobium sp. SYK-6
Subsystem of Path2Models BMID000000140477, a genome-scale metabolic model of Sphingobium sp. SYK-6. It holds 33 reactions and 82 genes.
The model assigns no subsystems; reactions are grouped by the KEGG pathway of their KEGG reaction, so a group may be only a fragment of its pathway. Arrows are two-way because the pipeline did not curate directions.

reaction | equation | compartment | EC | gene rule | PMID
MNXR4958_i: Succinate:CoA ligase (ADP-forming) | ADP + phosphate + succinyl-CoA(5-) ⇌ CoA + succinate(2-) + ATP | intracellular | 6.2.1.4, 6.2.1.5 | SLG_00720 or SLG_32000 | -
MNXR55430_i: Succinate:(acceptor) oxidoreductase | H(+) + succinate(2-) + FAD ⇌ H(+) + FADH2 + fumarate(2-) | intracellular | 1.3.5.1, 1.3.99.1 | SLG_00660 or SLG_11930 or SLG_11940 or SLG_11950 | -
MNXR2338_i: (S)-malate hydro-lyase (fumarate-forming) | H2O + fumarate(2-) ⇌ (S)-malate | intracellular | 4.2.1.2 | SLG_04850 or SLG_09610 or MetaCyc_GI2Q_490_MONOMER or MetaCyc_GI2Q_968_MONOMER | -
MNXR3464_i: (S)-malate:NAD+ oxidoreductase | H(+) + NADH(2-) + oxaloacetate ⇌ NAD(+) + (S)-malate | intracellular | 1.1.1.299, 1.1.1.37, 1.1.1.38 | SLG_00710 | -
MNXR14596_i: succinyl-CoA:malate CoA-transferase | succinyl-CoA(5-) + (S)-malate ⇌ (S)-malyl-CoA + succinate(2-) | intracellular | 2.8.3.- | SLG_00720 or SLG_32000 | -
MNXR7109_i: (3S)-3-carboxy-3-hydroxypropanoyl-CoA glyoxylate-lyase (acetyl-CoA-forming) | acetyl-CoA(4-) + glyoxylate ⇌ (S)-malyl-CoA | intracellular | 4.1.3.24 | - | -
MNXR2899_i: (S)-3-Hydroxybutanoyl-CoA:NAD+ oxidoreductase | H(+) + NADH(2-) + acetoacetyl-CoA(4-) ⇌ (S)-3-hydroxybutanoyl-CoA(4-) + NAD(+) | intracellular | 1.1.1.157, 1.1.1.211, 1.1.1.35 | SLG_21380 or SLG_03210 | -
MNXR1863_i: (S)-3-Hydroxybutanoyl-CoA hydro-lyase | H2O + crotonoyl-CoA(4-) ⇌ (S)-3-hydroxybutanoyl-CoA(4-) | intracellular | 4.2.1.-, 4.2.1.116, 4.2.1.17, 4.2.1.55 | SLG_15980 or SLG_21380 or MetaCyc_GI2Q_773_MONOMER or MetaCyc_GI2Q_1614_MONOMER or MetaCyc_GI2Q_2510_MONOMER or MetaCyc_GI2Q_3550_MONOMER | -
MNXR3644_i: 5-methyltetrahydrofolate:NAD+ oxidoreductase | H(+) + NADH(2-) + (6R)-5,10-methylenetetrahydrofolate ⇌ 5-methyltetrahydrofolate(2-) + NAD(+) | intracellular | 1.5.1.20 | SLG_12750 or MetaCyc_GI2Q_1285_MONOMER | -
MNXR30609_i: isocitrate hydro-lyase (cis-aconitate-forming) | H2O + cis-aconitate(3-) ⇌ isocitrate(3-) | intracellular | 4.2.1.3 | SLG_37460 | -
MNXR31729_i: Isocitrate:NADP+ oxidoreductase (decarboxylating) | CO(2) + 2-oxoglutarate + NADPH ⇌ NADP(+) + isocitrate(3-) | intracellular | 1.1.1.42 | SLG_15400 | -
MNXR8994_i: 3-oxopropanoate:NADP+ oxidoreductase (CoA-malonylating) | H(+) + malonyl-CoA(5-) + NADPH ⇌ CoA + 3-oxopropanoate + NADP(+) | intracellular | 1.2.1.-, 1.2.1.18, 1.2.1.75 | SLG_28150 | -
MNXR3642_i: 5,10-methylenetetrahydrofolate:NADP+ oxidoreductase | (6R)-5,10-methylenetetrahydrofolate + NADP(+) ⇌ (6R)-5,10-methenyltetrahydrofolate + NADPH | intracellular | 1.5.1.5 | SLG_03300 or SLG_20320 or MetaCyc_GI2Q_332_MONOMER or MetaCyc_GI2Q_2063_MONOMER | -
MNXR3641_i: 5,10-Methenyltetrahydrofolate 5-hydrolase (decyclizing) | H2O + (6R)-5,10-methenyltetrahydrofolate ⇌ H(+) + 10-formyltetrahydrofolate(2-) | intracellular | 3.5.4.9, 6.3.4.3 | SLG_03300 or SLG_20320 or MetaCyc_GI2Q_1286_MONOMER or MetaCyc_GI2Q_332_MONOMER | -
MNXR2319_i: Formate:tetrahydrofolate ligase (ADP-forming) | ATP + formate + (6S)-5,6,7,8-tetrahydrofolate ⇌ 10-formyltetrahydrofolate(2-) + ADP + phosphate | intracellular | 3.5.4.9, 6.3.4.3 | SLG_12760 or SLG_01680 or SLG_15010 or MetaCyc_GI2Q_1286_MONOMER | -
MNXR6148_i: formate:NADP+ oxidoreductase | formate + NADP(+) ⇌ CO(2) + NADPH | intracellular | 1.2.1.2, 1.2.1.43 | SLG_12900 or SLG_12910 or SLG_12930 or SLG_12940 or SLG_18500 or SLG_19150 | -
MNXR4381_i: phosphate:oxaloacetate carboxy-lyase (adding phosphate;phosphoenolpyruvate-forming) | H(+) + oxaloacetate + phosphate ⇌ CO(2) + H2O + phosphoenolpyruvate | intracellular | 4.1.1.31 | SLG_06270 or SLG_14800 | -
MNXR56605_i: pyruvate:ferredoxin 2-oxidoreductase (CoA-acetylating) | H(+) + CO(2) + reduced ferredoxin + acetyl-CoA(4-) ⇌ CoA + oxidized ferredoxin + pyruvate | intracellular | 1.2.7.-, 1.2.7.1 | SLG_00750 or SLG_09680 or SLG_11810 or SLG_18960 or SLG_18970 or SLG_23990 or SLG_24000 or SLG_36230 or SLG_36250 | -
MNXR3972_i: 2-oxoglutarate:ferredoxin oxidoreductase (decarboxylating) | 2 H(+) + CO(2) + 2 reduced ferredoxin + succinyl-CoA(5-) ⇌ CoA + 2 oxidized ferredoxin + 2-oxoglutarate | intracellular | 1.2.7.3 | SLG_00730 or SLG_00740 or SLG_00750 or SLG_09680 or SLG_36250 | -
MNXR4389_i: ATP:pyruvate,phosphate phosphotransferase | pyruvate + ATP + phosphate ⇌ H(+) + diphosphate(3-) + AMP + phosphoenolpyruvate | intracellular | 2.7.9.1 | SLG_17310 or MetaCyc_GI2Q_1752_MONOMER | -
MNXR4414_i: ATP:pyruvate,water phosphotransferase | H2O + pyruvate + ATP ⇌ 2 H(+) + AMP + phosphoenolpyruvate + phosphate | intracellular | 2.7.9.2 | SLG_06530 or SLG_06540 or SLG_16880 or SLG_05190 or MetaCyc_GI2Q_1708_MONOMER | -
MNXR453_i: Acetate:CoA ligase (AMP-forming) | diphosphate(3-) + AMP + acetyl-CoA(4-) ⇌ CoA + acetate + ATP | intracellular | 6.2.1.1 | SLG_00120 or MetaCyc_GI2Q_12_MONOMER | -
MNXR390_i: ATP:acetate phosphotransferase | acetyl phosphate(2-) + ADP ⇌ acetate + ATP | intracellular | 2.7.2.1, 2.7.2.15 | SLG_24880 or MetaCyc_GI2Q_2527_MONOMER | -
MNXR4112_i: Pyruvate:carbon-dioxide ligase (ADP-forming) | pyruvate + ATP + bicarbonate ⇌ H(+) + oxaloacetate + ADP + phosphate | intracellular | 6.4.1.1 | SLG_06500 | -
MNXR389_i: acetyl-CoA:oxaloacetate C-acetyltransferase [(pro-S)-carboxymethyl-forming, ADP-phosphorylating] | CoA + citrate + ATP ⇌ acetyl-CoA(4-) + oxaloacetate + ADP + phosphate | intracellular | 2.3.3.8, 4.1.3.6 | SLG_25260 or SLG_09700 or SLG_14830 | -
MNXR341_i: Acetyl-CoA:acetyl-CoA C-acetyltransferase | CoA + acetoacetyl-CoA(4-) ⇌ 2 acetyl-CoA(4-) | intracellular | 2.3.1.16, 2.3.1.9 | SLG_21370 or SLG_24630 or SLG_24730 or SLG_31440 | -
MNXR358_i: Acetyl-CoA:carbon-dioxide ligase (ADP-forming) | H(+) + malonyl-CoA(5-) + ADP + phosphate ⇌ acetyl-CoA(4-) + ATP + bicarbonate | intracellular | 6.4.1.2 | SLG_06510 or SLG_06520 or SLG_13680 or SLG_16270 or SLG_16280 or SLG_17810 | -
MNXR4384_i: Propanoyl-CoA:carbon-dioxide ligase (ADP-forming) | H(+) + (S)-methylmalonyl-CoA(5-) + ADP + phosphate ⇌ ATP + bicarbonate + propionyl-CoA(4-) | intracellular | 6.4.1.3 | SLG_24670 or SLG_24740 | -
MNXR4502_i: acetyl-CoA:phosphate acetyltransferase | CoA + acetyl phosphate(2-) ⇌ acetyl-CoA(4-) + phosphate | intracellular | 2.3.1.8 | MetaCyc_GI2Q_2526_MONOMER | -
MNXR443_i: citrate hydro-lyase (cis-aconitate-forming) | H2O + cis-aconitate(3-) ⇌ citrate | intracellular | 4.2.1.3, 4.2.1.4 | SLG_37460 or MetaCyc_GI2Q_1131_MONOMER or MetaCyc_GI2Q_3801_MONOMER | -
MNXR3604_i: (R)-Methylmalonyl-CoA CoA-carbonylmutase | succinyl-CoA(5-) ⇌ (R)-methylmalonyl-CoA(5-) | intracellular | 5.4.99.2 | SLG_24700 | -
MNXR3601_i: Methylmalonyl-CoA epimerase | (R)-methylmalonyl-CoA(5-) ⇌ (S)-methylmalonyl-CoA(5-) | intracellular | 5.1.99.1 | SLG_24720 | -
MNXR4458_i: 3-Hydroxypropionyl-CoA hydro-lyase | H2O + acryloyl-CoA(4-) ⇌ 3-hydroxypropanoyl-CoA(4-) | intracellular | 4.2.1.116, 4.2.1.17 | SLG_15980 or SLG_21380 | -